Organism: Saccharomyces cerevisiae S288C
Source: YMDB

## Reactions of these enzymes among the pathway's metabolites
1. PA(15:1(11Z)/15:1(11Z)) + Hydrogen Ion + Cytidine triphosphate => Pyrophosphate + CDP-DG(15:1(11Z)/15:1(11Z)); enzyme: Phosphatidate cytidylyltransferase (CDS1), Phosphatidate cytidylyltransferase, mitochondrial (TAM41)
2. CDP-DG(15:1(11Z)/15:1(11Z)) + Glycerol 3-phosphate => PGP(15:1(11Z)/15:1(11Z)) + Hydrogen Ion + Cytidine monophosphate; enzyme: CDP-diacylglycerol--glycerol-3-phosphate 3-phosphatidyltransferase (PGS1)
3. PGP(15:1(11Z)/15:1(11Z)) + Water => Phosphate + PG(15:1(11Z)/15:1(11Z)); enzyme: Phosphatidylglycerophosphatase GEP4, mitochondrial (GEP4)
4. PG(15:1(11Z)/15:1(11Z)) + CDP-DG(16:1(11Z)/24:1(9Z)) => Cytidine monophosphate + Hydrogen Ion + CL(15:1(11Z)/15:1(11Z)/16:1(11Z)/24:1(9Z)); enzyme: Cardiolipin synthase (CRD1)
5. CL(15:1(11Z)/15:1(11Z)/16:1(11Z)/24:1(9Z)) => 1-MLCL(0:0/16:0/16:0/16:0); enzyme: Cld1p (N1P9W4)
6. 2-MLCL(16:0/16:0/16:0/0:0) => CL(15:1(11Z)/15:1(11Z)/16:1(11Z)/24:1(9Z)); enzyme: Taz1p (N1NWI7)

## Proteins
Probable 1-acyl-sn-glycerol-3-phosphate acyltransferase (SLC1, YDL052C, P33333); Glycerol-3-phosphate O-acyltransferase 1 (GPT1, YBL011W, P32784); Glycerol-3-phosphate O-acyltransferase 2 (GPT2, YKR067W, P36148); Lysophospholipid acyltransferase (ALE1, YOR175C, Q08548); CDP-diacylglycerol--glycerol-3-phosphate 3-phosphatidyltransferase (PGS1, YCL004W, P25578); Phosphatidate cytidylyltransferase (CDS1, YBR029C, P38221); Cardiolipin synthase (CRD1, YDL142C, Q07560); Lipase 5 (TGL5, YOR081C, Q12043); Lipase 4 (TGL4, YKR089C, P36165); Phosphatidylglycerophosphatase GEP4, mitochondrial (GEP4, YHR100C, P38812); Taz1p (N1NWI7); Cld1p (N1P9W4); Mitochondrial distribution and morphology protein 35 (MDM35, YKL053C-A, O60200); Mitochondrial distribution and morphology protein 10 (MDM10, YAL010C, P18409); Maintenance of mitochondrial morphology protein 1 (MMM1, YLL006W, P41800); Mitochondrial distribution and morphology protein 34 (MDM34, YGL219C, P53083); Phosphatidate cytidylyltransferase, mitochondrial (TAM41, YGR046W, P53230); Protein UPS1, mitochondrial (UPS1, YLR193C, Q05776); Lysophosphatidic acid:oleoyl-CoA acyltransferase 1 (LOA1, YPR139C, Q06508); Mitochondrial distribution and morphology protein 12 (MDM12, YOL009C, Q92328)

## Metabolites
Coenzyme A; Glycerol 3-phosphate; Pyrophosphate; LPA(16:0/0:0); Cytidine triphosphate; Palmityl-CoA; Dihydroxyacetone phosphate; Cytidine monophosphate; NADPH; NADP; hexadec-2-enoyl-CoA; palmitoyl-CoA; hydron; water; phosphate; PA(16:0/16:1(9Z)); CL(15:1(11Z)/15:1(11Z)/16:1(11Z)/24:1(9Z)); 1-MLCL(0:0/16:0/16:0/16:0); 2-MLCL(16:0/16:0/16:0/0:0); CDP-DG(15:1(11Z)/15:1(11Z)); CDP-DG(16:1(11Z)/24:1(9Z)); PA(15:1(11Z)/15:1(11Z)); PGP(15:1(11Z)/15:1(11Z)); PG(15:1(11Z)/15:1(11Z)); Glycerone phosphate

Pathway: Cardiolipin Biosynthesis CL(15:1(11Z)/15:1(11Z)/16:1(11Z)/24:1(9Z)) (PW011853)